One subsystem of Lactobacillus paracasei subsp. paracasei Lpp189 (Tjmoutinho/Lactobacillus), a genome-scale metabolic model of Lacticaseibacillus paracasei subsp. paracasei Lpp189: 3 reactions and 5 genes.
The model file names no subsystems; reactions are grouped by the subsystem or pathway that their identifiers have in BiGG, VMH, KEGG or MetaCyc, so a group may be only a fragment of its pathway.

reaction | equation | compartment | EC | gene rule | PMID
glycerol:NAD+ 2-oxidoreductase | NAD + Glycerol <-> NADH + H+ + Glycerone | cytosol | 1.1.1.6 | 1256203_._3_._peg_._2297 or 1256203_._3_._peg_._2297 | -
ATP:glycerol 3-phosphotransferase | ATP + Glycerol <-> ADP + H+ + Glycerol-3-phosphate | cytosol | 2.7.1.30 | 1256203_._3_._peg_._2597 or 1256203_._3_._peg_._278 | -
Glycerol:NAD+ oxidoreductase | NAD + Glycerol <-> NADH + H+ + D-Glyceraldehyde | cytosol | 1.1.1.-, 1.1.1.1, 1.1.1.21 | 1256203_._3_._peg_._107 or 1256203_._3_._peg_._2526 | -

Genes: 1256203_._3_._peg_._2297, 1256203_._3_._peg_._2597, 1256203_._3_._peg_._278, 1256203_._3_._peg_._107, 1256203_._3_._peg_._2526

Subsystem: Glycerolipid metabolism